# Cardiolipin Biosynthesis CL(20:4(5Z,8Z,11Z,14Z)/20:4(5Z,8Z,11Z,14Z)/18:2(9Z,11Z)/16:0) (SMP0336254)

Organism: Mus musculus
Category: Metabolite Pathway / Metabolic

## Summary
Cardiolipin (CL) is an important component of the inner mitochondrial membrane where it constitutes about 20% of the total lipid composition. It is essential for the optimal function of numerous enzymes that are involved in mitochondrial energy metabolism (Wikipedia). Cardiolipin biosynthesis occurs mainly in the mitochondria, but there also exists an alternative synthesis route for CDP-diacylglycerol that takes place in the endoplasmic reticulum. This second route may supplement this pathway. All membrane-localized enzymes are coloured dark green in the image. First, dihydroxyacetone phosphate (or glycerone phosphate) from glycolysis is used by the cytosolic enzyme glycerol-3-phosphate dehydrogenase [NAD(+)] to synthesize sn-glycerol 3-phosphate. Second, the mitochondrial outer membrane enzyme glycerol-3-phosphate acyltransferase esterifies an acyl-group to the sn-1 position of sn-glycerol 3-phosphate to form 1-acyl-sn-glycerol 3-phosphate (lysophosphatidic acid or LPA). Third, the enzyme 1-acyl-sn-glycerol-3-phosphate acyltransferase converts LPA into phosphatidic acid (PA or 1,2-diacyl-sn-glycerol 3-phosphate) by esterifying an acyl-group to the sn-2 position of the glycerol backbone. PA is then transferred to the inner mitochondrial membrane to continue cardiolipin synthesis. Fourth, magnesium-dependent phosphatidate cytidylyltransferase catalyzes the conversion of PA into CDP-diacylglycerol. Fifth, CDP-diacylglycerol--glycerol-3-phosphate 3-phosphatidyltransferase synthesizes phosphatidylglycerophosphate (PGP). Sixth, phosphatidylglycerophosphatase and protein-tyrosine phosphatase dephosphorylates PGP to form phosphatidylglycerol (PG). Last, cardiolipin synthase catalyzes the synthesis of cardiolipin by transferring a phosphatidyl group from a second CDP-diacylglycerol to PG. It requires a divalent metal cation cofactor.

## References
PMID 3027100, PMID 3755721, PMID 3015943, PMID 1721057, PMID 16682971, PMID 16141072